Lysine biosynthesis in Acetivibrio thermocellus DSM 2360
Subsystem of Ruminiclostridium_9 (cgj-tang/MAMBO_MCMC_run), a genome-scale metabolic model of Acetivibrio thermocellus DSM 2360. It holds 9 reactions and 7 genes.
The model file names no subsystems; reactions are grouped by the subsystem or pathway that their identifiers have in BiGG, VMH, KEGG or MetaCyc, so a group may be only a fragment of its pathway.

1. Acetyl-L,L-diaminopimelate aminotransferase, EC 2.6.1.-
   2-Oxoglutarate + N-acetyl-LL-2,6-diaminopimelate <-> L-Glutamate + L-2-Acetamido-6-oxopimelate  (cytosol_0)
   Genes: fig|572545.3.peg.2993

2. N6-Acetyl-LL-2,6-diaminoheptanedioate amidohydrolase, EC 3.5.1.47
   H2O + N-acetyl-LL-2,6-diaminopimelate <-> Acetate + LL-2,6-Diaminopimelate  (cytosol_0)
   Genes: fig|572545.3.peg.1067

3. LL-2,6-Diaminoheptanedioate 2-epimerase, EC 5.1.1.7
   LL-2,6-Diaminopimelate <-> meso-2,6-Diaminopimelate  (cytosol_0)
   Genes: fig|572545.3.peg.2910

4. UDP N acetylmuramoyl L alanyl D glutamate L meso 2 6 diaminoheptanedioate gamma ligase ADP forming, EC 6.3.2.13
   ATP + meso-2,6-Diaminopimelate + UDP-N-acetylmuramoyl-L-alanyl-D-glutamate -> ADP + Phosphate + H+ + UDP-N-acetylmuramoyl-L-alanyl-D-gamma-glutamyl-meso-2-6-diaminopimelate  (cytosol_0)
   Genes: fig|572545.3.peg.274

5. UDP N acetylmuramoyl L alanyl D glutamyl meso 2 6 diaminoheptanedioate D alanyl D alanine ligaseADP forming, EC 6.3.2.10, 6.3.2.15
   ATP + Ala-Ala + UDP-N-acetylmuramoyl-L-alanyl-D-gamma-glutamyl-meso-2-6-diaminopimelate -> ADP + Phosphate + H+ + UDP-N-acetylmuramoyl-L-alanyl-D-glutamyl-6-carboxy-L-lysyl-D-alanyl- D-alanine  (cytosol_0)
   Genes: unknown gene

6. meso-2,6-diaminoheptanedioate:NADP+ oxidoreductase (deaminating), EC 1.4.1.16
   H2O + NADP + meso-2,6-Diaminopimelate <-> NADPH + NH3 + H+ + L-2-Amino-6-oxopimelate  (cytosol_0)
   Genes: fig|572545.3.peg.2328

7. rxn03012, EC 3.5.99.-
   L-2-Amino-6-oxopimelate -> H2O + H+ + tetrahydrodipicolinate  (cytosol_0)
   Genes: unknown gene

8. meso 2 6 diaminoheptanedioate carboxy lyase L lysine forming, EC 4.1.1.20
   H+ + meso-2,6-Diaminopimelate -> CO2 + L-Lysine  (cytosol_0)
   Genes: fig|572545.3.peg.992

9. LL-2,6-diaminoheptanedioate:2-oxoglutarate aminotransferase, EC 2.6.1.83
   2-Oxoglutarate + LL-2,6-Diaminopimelate -> H2O + L-Glutamate + H+ + tetrahydrodipicolinate  (cytosol_0)
   Genes: fig|572545.3.peg.2909